Thiamine metabolism in an organism or community that the file does not name
Subsystem of SRR9274759.asm1 (Gibbons-Lab/2021_microbiome_course_data), a genome-scale metabolic model of an organism or community that the file does not name. It holds 3 reactions and 2 genes.
The model file names no subsystems; reactions are grouped by the subsystem or pathway that their identifiers have in BiGG, VMH, KEGG or MetaCyc, so a group may be only a fragment of its pathway.

1. 4 amino 5 hydroxymethyl 2 methylpyrimidine synthetase
   5-amino-1-(5-phospho-D-ribosyl)imidazole + 2 H+ -> 4-Amino-5-hydroxymethyl-2-methylpyrimidine + Glycolaldehyde + Phosphate  (cytosol)
   Genes: k141_176_7

2. Thiazole synthesis from xylulose
   L-Cysteine + 1-deoxy-D-xylulose + Oxidized ferredoxin + L-Tyrosine -> 4-Hydroxy-benzyl alcohol + 4-Methyl-5-(2-hydroxyethyl)-thiazole + CO2 + Reduced ferredoxin + H2O + 2 H+ + Ammonium + Pyruvate  (cytosol)
   Genes: k141_176_6

3. Thiaminase, EC 3.5.99.2
   H2O + Thiamin -> 4-Amino-5-hydroxymethyl-2-methylpyrimidine + 4-Methyl-5-(2-hydroxyethyl)-thiazole + H+  (cytosol)